Cardiolipin Biosynthesis CL(18:1(11Z)/18:1(11Z)/22:5(4Z,7Z,10Z,13Z,16Z)/16:0) (SMP0094046, PW095067)

Organism: Rattus norvegicus
Category: Metabolic

Description:
Cardiolipin (CL) is an important component of the inner mitochondrial membrane where it constitutes about 20% of the total lipid composition. It is essential for the optimal function of numerous enzymes that are involved in mitochondrial energy metabolism (Wikipedia). Cardiolipin biosynthesis occurs mainly in the mitochondria, but there also exists an alternative synthesis route for CDP-diacylglycerol that takes place in the endoplasmic reticulum. This second route may supplement this pathway. All membrane-localized enzymes are coloured dark green in the image. First, dihydroxyacetone phosphate (or glycerone phosphate) from glycolysis is used by the cytosolic enzyme glycerol-3-phosphate dehydrogenase [NAD(+)] to synthesize sn-glycerol 3-phosphate. Second, the mitochondrial outer membrane enzyme glycerol-3-phosphate acyltransferase esterifies an acyl-group to the sn-1 position of sn-glycerol 3-phosphate to form 1-acyl-sn-glycerol 3-phosphate (lysophosphatidic acid or LPA). Third, the enzyme 1-acyl-sn-glycerol-3-phosphate acyltransferase converts LPA into phosphatidic acid (PA or 1,2-diacyl-sn-glycerol 3-phosphate) by esterifying an acyl-group to the sn-2 position of the glycerol backbone. PA is then transferred to the inner mitochondrial membrane to continue cardiolipin synthesis. Fourth, magnesium-dependent phosphatidate cytidylyltransferase catalyzes the conversion of PA into CDP-diacylglycerol. Fifth, CDP-diacylglycerol--glycerol-3-phosphate 3-phosphatidyltransferase synthesizes phosphatidylglycerophosphate (PGP). Sixth, phosphatidylglycerophosphatase and protein-tyrosine phosphatase dephosphorylates PGP to form phosphatidylglycerol (PG). Last, cardiolipin synthase catalyzes the synthesis of cardiolipin by transferring a phosphatidyl group from a second CDP-diacylglycerol to PG. It requires a divalent metal cation cofactor.

Reactions:
1. NADH + Dihydroxyacetone phosphate + Hydrogen Ion => NAD + Glycerol 3-phosphate; catalysed by Glycerol-3-phosphate dehydrogenase [NAD(+)], cytoplasmic (Gpd1l)
2. Glycerol 3-phosphate + cis-Vaccenoyl-CoA => Coenzyme A + LPA(18:1(11Z)/0:0); catalysed by Glycerol-3-phosphate acyltransferase 2, mitochondrial (Gpat2)
3. LPA(18:1(11Z)/0:0) + cis-Vaccenoyl-CoA => Coenzyme A + PA(18:1(11Z)/18:1(11Z)); catalysed by 1-acylglycerol-3-phosphate O-acyltransferase 1
4. Transport: PA(18:1(11Z)/18:1(11Z)) [Mitochondrial Outer Membrane] => PA(18:1(11Z)/18:1(11Z)) [Mitochondrial Inner Membrane]
5. Cytidine triphosphate + PA(18:1(11Z)/18:1(11Z)) => Pyrophosphate + CDP-DG(18:1(11Z)/18:1(11Z)); catalysed by Phosphatidate cytidylyltransferase (Cds2); EC 2.7.7.41
6. CDP-DG(18:1(11Z)/18:1(11Z)) + Glycerol 3-phosphate => Cytidine monophosphate + PGP(18:1(11Z)/18:1(11Z)); catalysed by CDP-diacylglycerol--glycerol-3-phosphate 3-phosphatidyltransferase (Pgs1); EC 2.7.8.5
7. Water + PGP(18:1(11Z)/18:1(11Z)) => Phosphate + PG(18:1(11Z)/18:1(11Z)); catalysed by Phosphatidylglycerophosphatase and protein-tyrosine phosphatase 1 (Ptpmt1)
8. CDP-DG(22:5(4Z,7Z,10Z,13Z,16Z)/16:0) + PG(18:1(11Z)/18:1(11Z)) => Cytidine monophosphate + CL(18:1(11Z)/18:1(11Z)/22:5(4Z,7Z,10Z,13Z,16Z)/16:0); catalysed by Cardiolipin synthase (CMP-forming) (Crls1)

Linked pathways:
Glycolysis via Dihydroxyacetone phosphate

Proteins:
Phosphatidate cytidylyltransferase (Cds2, G3V8W2); Phosphatidylglycerophosphatase and protein-tyrosine phosphatase 1 (Ptpmt1, G3V7B6); CDP-diacylglycerol--glycerol-3-phosphate 3-phosphatidyltransferase (Pgs1, D4A5W8); Cardiolipin synthase (CMP-forming) (Crls1, Q5U2V5); Glycerol-3-phosphate dehydrogenase [NAD(+)] (Gpd1l, D3ZAP9); Glycerol-3-phosphate acyltransferase 2, mitochondrial (Gpat2, D3ZI76); 1-acylglycerol-3-phosphate O-acyltransferase 1

Metabolites:
CDP-DG(18:1(11Z)/18:1(11Z)); CDP-DG(22:5(4Z,7Z,10Z,13Z,16Z)/16:0); CL(18:1(11Z)/18:1(11Z)/22:5(4Z,7Z,10Z,13Z,16Z)/16:0); Coenzyme A; Cytidine monophosphate; Cytidine triphosphate; Dihydroxyacetone phosphate; Glycerol 3-phosphate; Hydrogen Ion; LPA(18:1(11Z)/0:0); NAD; NADH; PA(18:1(11Z)/18:1(11Z)); PG(18:1(11Z)/18:1(11Z)); PGP(18:1(11Z)/18:1(11Z)); Phosphate; Pyrophosphate; Water; cis-Vaccenoyl-CoA